Glyoxylate and dicarboxylate metabolism in an organism or community that the file does not name
Subsystem of bin2.fa_assembly.RAST.mdl (vicru93/Community-scale-metabolic-modelling-in-AD), a genome-scale metabolic model of an organism or community that the file does not name. It holds 8 reactions and 32 genes.
The model file names no subsystems; reactions are grouped by the subsystem or pathway that their identifiers have in BiGG, VMH, KEGG or MetaCyc, so a group may be only a fragment of its pathway.

1. (3R)-3-Hydroxybutanoyl-CoA hydro-lyase (rxn02168_c0), EC 4.2.1.55
   (R)-3-Hydroxybutanoyl-CoA <-> H2O + Crotonyl-CoA  (cytosol)
   Genes: bin2.fa_assembly.RAST.CDS.134_mRNA and bin2.fa_assembly.RAST.CDS.134 and bin2.fa_assembly.RAST.CDS.299 and bin2.fa_assembly.RAST.CDS.1212 and bin2.fa_assembly.RAST.CDS.1551 and bin2.fa_assembly.RAST.CDS.2519_mRNA and bin2.fa_assembly.RAST.CDS.299_mRNA and bin2.fa_assembly.RAST.CDS.1551_mRNA and bin2.fa_assembly.RAST.CDS.2519 and bin2.fa_assembly.RAST.CDS.1212_mRNA and bin2.fa_assembly.RAST.CDS.1895 and bin2.fa_assembly.RAST.CDS.1895_mRNA
   KEGG R03027; MetaNetX MNXR107898

2. (R)-Glycerate:NAD+ oxidoreductase (rxn01280_c0), EC 1.1.1.60
   NAD + Glycerate <-> NADH + H+ + Tartronate semialdehyde  (cytosol)
   Genes: bin2.fa_assembly.RAST.CDS.1616_mRNA and bin2.fa_assembly.RAST.CDS.1616
   Rhea 18848; KEGG R01745; MetaNetX MNXR100682, MNXR141901

3. (R)-Glycerate:NADP+ oxidoreductase (rxn01281_c0), EC 1.1.1.60
   NADP + Glycerate <-> NADPH + H+ + Tartronate semialdehyde  (cytosol)
   Genes: bin2.fa_assembly.RAST.CDS.1616_mRNA and bin2.fa_assembly.RAST.CDS.1616
   Rhea 18844; KEGG R01747; MetaNetX MNXR141902, MNXR107151

4. (R,R)-tartrate hydro-lyase (oxaloacetate-forming) (rxn00245_c0), EC 4.2.1.32
   Tartrate -> H2O + Oxaloacetate  (cytosol)
   Genes: bin2.fa_assembly.RAST.CDS.1457 and bin2.fa_assembly.RAST.CDS.1458
   Rhea 15416; KEGG R00339; MetaNetX MNXR104718

5. hydrogen-peroxide:hydrogen-peroxide oxidoreductase (rxn00006_c0), EC 1.11.1.6, 1.11.1.21
   2 H2O + O2 -> 2 H2O2  (cytosol)
   Genes: bin2.fa_assembly.RAST.CDS.1241_mRNA and bin2.fa_assembly.RAST.CDS.1241
   Rhea 20310, 20312; KEGG R00009; MetaNetX MNXR96455

6. Glycolate:oxygen 2-oxidoreductase (rxn00333_c0), EC 1.1.3.15
   O2 + Glycolate -> H2O2 + Glyoxalate  (cytosol)
   Genes: bin2.fa_assembly.RAST.CDS.154 and bin2.fa_assembly.RAST.CDS.780
   Rhea 25314, 25312; KEGG R00475; MetaNetX MNXR100338

7. aldehyde dehydrogenase (glyoxylate, NAD) (rxn05734_c0)
   H2O + NAD + Glyoxalate <-> NADH + 2 H+ + Oxalate  (cytosol)
   Genes: bin2.fa_assembly.RAST.CDS.1578_mRNA and bin2.fa_assembly.RAST.CDS.1578
   MetaNetX MNXR100304

8. Formate:NAD+ oxidoreductase (rxn00371_c0), EC 1.17.1.9, 1.2.1.2
   NAD + Formate -> NADH + CO2  (cytosol)
   Genes: bin2.fa_assembly.RAST.CDS.429 and bin2.fa_assembly.RAST.CDS.431 and bin2.fa_assembly.RAST.CDS.434 and bin2.fa_assembly.RAST.CDS.431_mRNA and bin2.fa_assembly.RAST.CDS.2072 and bin2.fa_assembly.RAST.CDS.432 and bin2.fa_assembly.RAST.CDS.432_mRNA and bin2.fa_assembly.RAST.CDS.428 and bin2.fa_assembly.RAST.CDS.2073 and bin2.fa_assembly.RAST.CDS.433
   Rhea 15988; KEGG R00519; MetaNetX MNXR99475

Genes: bin2.fa_assembly.RAST.CDS.134_mRNA, bin2.fa_assembly.RAST.CDS.134, bin2.fa_assembly.RAST.CDS.299, bin2.fa_assembly.RAST.CDS.1212, bin2.fa_assembly.RAST.CDS.1551, bin2.fa_assembly.RAST.CDS.2519_mRNA, bin2.fa_assembly.RAST.CDS.299_mRNA, bin2.fa_assembly.RAST.CDS.1551_mRNA, bin2.fa_assembly.RAST.CDS.2519, bin2.fa_assembly.RAST.CDS.1212_mRNA, bin2.fa_assembly.RAST.CDS.1895, bin2.fa_assembly.RAST.CDS.1895_mRNA, bin2.fa_assembly.RAST.CDS.1616_mRNA, bin2.fa_assembly.RAST.CDS.1616, bin2.fa_assembly.RAST.CDS.1457, bin2.fa_assembly.RAST.CDS.1458, bin2.fa_assembly.RAST.CDS.1578_mRNA, bin2.fa_assembly.RAST.CDS.1578, bin2.fa_assembly.RAST.CDS.1241_mRNA, bin2.fa_assembly.RAST.CDS.1241, bin2.fa_assembly.RAST.CDS.154, bin2.fa_assembly.RAST.CDS.780, bin2.fa_assembly.RAST.CDS.429, bin2.fa_assembly.RAST.CDS.431, bin2.fa_assembly.RAST.CDS.434, bin2.fa_assembly.RAST.CDS.431_mRNA, bin2.fa_assembly.RAST.CDS.2072, bin2.fa_assembly.RAST.CDS.432, bin2.fa_assembly.RAST.CDS.432_mRNA, bin2.fa_assembly.RAST.CDS.428, bin2.fa_assembly.RAST.CDS.2073, bin2.fa_assembly.RAST.CDS.433